Purine synthesis in Staphylococcus aureus subsp aureus 21262
Subsystem of AGORA2 Staphylococcus aureus subsp aureus 21262, a genome-scale metabolic model of Staphylococcus aureus subsp aureus 21262, version 2.01. It holds 11 reactions and 12 genes.

- N6-(1,2-Dicarboxyethyl)-AMP <-> AMP + Fumarate in the cytosol. adenylsuccinate lyase (EC 4.3.2.2), encoded by SA21262_RS15925. Rhea 16856; KEGG R01083; MetaNetX MNXR95493.
- (S)-2-[5-Amino-1-(5-phospho-D-ribosyl)imidazole-4-carboxamido]succinate <-> 5-Amino-1-(5-Phospho-D-ribosyl)imidazole-4-carboxamide + Fumarate in the cytosol. adenylosuccinate lyase (EC 4.3.2.2), encoded by SA21262_RS15925. MetaNetX MNXR95494.
- 10-Formyltetrahydrofolate + 5-Amino-1-(5-Phospho-D-ribosyl)imidazole-4-carboxamide <-> 5-Formamido-1-(5-phospho-D-ribosyl)imidazole-4-carboxamide + 5,6,7,8-Tetrahydrofolate in the cytosol. Phosphoribosylaminoimidazolecarboxamide Formyltransferase (EC 2.1.2.3), encoded by 904745.3.1835_12.peg. Rhea 22195; KEGG R04560; MetaNetX MNXR95639.
- H2O + IMP <-> 5-Formamido-1-(5-phospho-D-ribosyl)imidazole-4-carboxamide in the cytosol. IMP Cyclohydrolase (EC 2.1.2.3, 3.5.4.10), encoded by 904745.3.1835_12.peg. Rhea 18448; KEGG R01127; MetaNetX MNXR100783.
- L-glutamine + H2O + 5-Phospho-alpha-D-ribose 1-diphosphate -> L-glutamate + Diphosphate + 5-Phospho-beta-D-ribosylamine in the cytosol. Glutamine Phosphoribosyldiphosphate Amidotransferase (EC 2.4.2.14), encoded by 904745.3.1832.peg. Rhea 14908; KEGG R01072; MetaNetX MNXR100287.
- ATP + Glycine + 5-Phospho-beta-D-ribosylamine -> ADP + N1-(5-Phospho-D-ribosyl)glycinamide + H+ + phosphate in the cytosol. phosphoribosylglycinamide synthetase (EC 6.3.4.13), encoded by 904745.3.1836.peg. MetaNetX MNXR69784.
- 10-Formyltetrahydrofolate + N1-(5-Phospho-D-ribosyl)glycinamide -> N2-Formyl-N1-(5-phospho-D-ribosyl)glycinamide + H+ + 5,6,7,8-Tetrahydrofolate in the cytosol. phosphoribosylglycinamide formyltransferase, irreversible (EC 2.1.2.2), encoded by 904745.3.1834_3.peg. MetaNetX MNXR2551.
- ATP + N2-Formyl-N1-(5-phospho-D-ribosyl)glycinamide + L-glutamine + H2O -> ADP + 2-(Formamido)-N1-(5-phospho-D-ribosyl)acetamidine + L-glutamate + H+ + phosphate in the cytosol. Phosphoribosylformylglycinamidine Synthase (EC 6.3.5.3), encoded by 904745.3.1829_7.peg or 904745.3.1830_6.peg or 904745.3.1831_5.peg. MetaNetX MNXR103165.
- ATP + 2-(Formamido)-N1-(5-phospho-D-ribosyl)acetamidine -> ADP + 5-amino-1-(5-phospho-D-ribosyl)imidazole + 2 H+ + phosphate in the cytosol. phosphoribosylaminoimidazole synthase (EC 6.3.3.1), encoded by 904745.3.1833_8.peg. MetaNetX MNXR103157.
- 5-amino-1-(5-phospho-D-ribosyl)imidazole + ATP + Bicarbonate -> 5-amino-1-(5-phospho-D-ribosyl)imidazole-4-carboxylate + ADP + H+ + phosphate in the cytosol. Phosphoribosylaminoimidazole carboxylase (EC 4.1.1.21), encoded by 904745.3.1826_22.peg or 904745.3.1827_9.peg. MetaNetX MNXR79878.
- 5-amino-1-(5-phospho-D-ribosyl)imidazole-4-carboxylate + L-aspartate + ATP -> (S)-2-[5-Amino-1-(5-phospho-D-ribosyl)imidazole-4-carboxamido]succinate + ADP + H+ + phosphate in the cytosol. phosphoribosylaminoimidazolesuccinocarboxamide synthase (EC 6.3.2.6), encoded by 904745.3.1828_10.peg. MetaNetX MNXR103158.